A KEGG organism pathway
Organism: Escherichia coli UM146 (Prokaryotes > Bacteria > Enterobacteria > Escherichia)
Genes are placed on KEGG's reference pathway by orthology. The organism may not use every step.

## Reaction sequence 1
Step 1: L-Glutamate => 4-Aminobutanoate. L-Glutamate <=> 4-Aminobutanoate + CO2 (R00261, EC 4.1.1.15). Catalysed by glutamate decarboxylase: UM146_17740, UM146_09595.
Step 2: 4-Aminobutanoate <=> Succinate semialdehyde. 4-Aminobutanoate + 2-Oxoglutarate <=> Succinate semialdehyde + L-Glutamate (R01648, EC 2.6.1.19). Catalysed by 4-aminobutyrate aminotransferase / (S)-3-amino-2-methylpropionate transaminase / 5-aminovalerate transaminase: UM146_03280.
Step 3: Succinate semialdehyde => Succinate. Succinate semialdehyde + NAD+ + H2O <=> Succinate + NADH + H+ (R00713, EC 1.2.1.16, 1.2.1.24). Catalysed by succinate-semialdehyde dehydrogenase / glutarate-semialdehyde dehydrogenase: gabD (UM146_03285); succinate-semialdehyde dehydrogenase: UM146_09390. Alternatively: Succinate semialdehyde + NADP+ + H2O <=> Succinate + NADPH + H+ (R00714, EC 1.2.1.16, 1.2.1.79). Catalysed by succinate-semialdehyde dehydrogenase / glutarate-semialdehyde dehydrogenase: gabD; succinate-semialdehyde dehydrogenase: UM146_09390.

## Further reactions
- Acetyl-CoA <=> Acetoacetyl-CoA. 2 Acetyl-CoA <=> CoA + Acetoacetyl-CoA (R00238, EC 2.3.1.9). Catalysed by acetyl-CoA C-acetyltransferase: UM146_05680, UM146_02205.
- Acetoacetyl-CoA <=> Acetoacetate. Acetoacetyl-CoA + Acetate <=> Acetoacetate + Acetyl-CoA (R01359, EC 2.8.3.8). Catalysed by acetate CoA/acetoacetate CoA-transferase alpha subunit: UM146_05695; acetate CoA/acetoacetate CoA-transferase beta subunit: UM146_05690; acetate CoA-transferase: UM146_08680.
- Succinate <=> Fumarate. Quinone + Succinate <=> Hydroquinone + Fumarate (R02164, EC 1.3.5.1). Catalysed by succinate dehydrogenase flavoprotein subunit: sdhA (UM146_14005); succinate dehydrogenase iron-sulfur subunit: sdhB (UM146_14000); succinate dehydrogenase cytochrome b subunit: sdhC (UM146_14015); succinate dehydrogenase membrane anchor subunit: sdhD (UM146_14010); succinate dehydrogenase flavoprotein subunit: UM146_21020; succinate dehydrogenase iron-sulfur subunit: UM146_21015; succinate dehydrogenase subunit C: UM146_21010; succinate dehydrogenase subunit D: UM146_21005.
- Pyruvate => Acetyl-CoA. Acetyl-CoA + Formate <=> CoA + Pyruvate (R00212, EC 2.3.1.54). Catalysed by formate C-acetyltransferase: UM146_00760, UM146_13035.
- Pyruvate => (S)-2-Acetolactate. (S)-2-Acetolactate + CO2 <=> 2 Pyruvate (R00226, EC 2.2.1.6). Catalysed by acetolactate synthase I/II/III large subunit: UM146_18985, UM146_23175, UM146_18565; acetolactate synthase I/III small subunit: ilvH (UM146_23180), UM146_18560; acetolactate synthase II small subunit: ilvM (UM146_18990).
- Pyruvate => Acetyl-CoA. 2 Reduced ferredoxin + Acetyl-CoA + CO2 + 2 H+ <=> 2 Oxidized ferredoxin + Pyruvate + CoA (R01196, EC 1.2.7.1). Catalysed by pyruvate-ferredoxin/flavodoxin oxidoreductase: UM146_10030.
- Butanal => Butanoyl-CoA. Butanal + CoA + NAD+ <=> Butanoyl-CoA + NADH + H+ (R01172, EC 1.2.1.10). Catalysed by acetaldehyde dehydrogenase (acetylating): UM146_22060; acetaldehyde dehydrogenase / alcohol dehydrogenase: UM146_10870.
- Butanoyl-CoA <=> Butanoic acid. Butanoyl-CoA + Acetate <=> Butanoic acid + Acetyl-CoA (R01179, EC 2.8.3.8). Catalysed by acetate CoA/acetoacetate CoA-transferase alpha subunit: UM146_05695; acetate CoA/acetoacetate CoA-transferase beta subunit: UM146_05690; acetate CoA-transferase: UM146_08680.
- Crotonoyl-CoA <=> (S)-3-Hydroxybutanoyl-CoA. (S)-3-Hydroxybutanoyl-CoA <=> Crotonoyl-CoA + H2O (R03026, EC 4.2.1.150, 4.2.1.17). Catalysed by short-chain-enoyl-CoA hydratase: UM146_20375, UM146_21295; 3-hydroxyacyl-CoA dehydrogenase / enoyl-CoA hydratase / 3-hydroxybutyryl-CoA epimerase: fadJ (UM146_05110); 3-hydroxyacyl-CoA dehydrogenase / enoyl-CoA hydratase / 3-hydroxybutyryl-CoA epimerase / enoyl-CoA isomerase: fadB (UM146_19485).
- (S)-3-Hydroxybutanoyl-CoA <=> Acetoacetyl-CoA. (S)-3-Hydroxybutanoyl-CoA + NAD+ <=> Acetoacetyl-CoA + NADH + H+ (R01975, EC 1.1.1.35). Catalysed by 3-hydroxyacyl-CoA dehydrogenase / enoyl-CoA hydratase / 3-hydroxybutyryl-CoA epimerase: fadJ; 3-hydroxyacyl-CoA dehydrogenase / enoyl-CoA hydratase / 3-hydroxybutyryl-CoA epimerase / enoyl-CoA isomerase: fadB.
- (S)-3-Hydroxybutanoyl-CoA <=> (R)-3-Hydroxybutanoyl-CoA (R03276, EC 5.1.2.3). Catalysed by 3-hydroxyacyl-CoA dehydrogenase / enoyl-CoA hydratase / 3-hydroxybutyryl-CoA epimerase: fadJ; 3-hydroxyacyl-CoA dehydrogenase / enoyl-CoA hydratase / 3-hydroxybutyryl-CoA epimerase / enoyl-CoA isomerase: fadB.
- 4-Hydroxybutanoic acid <=> Succinate semialdehyde. 4-Hydroxybutanoic acid + NAD+ <=> Succinate semialdehyde + NADH + H+ (R01644, EC 1.1.1.61). Catalysed by 4-hydroxybutyrate dehydrogenase / sulfolactaldehyde 3-reductase: UM146_19610.

## Compounds on the reference map, across all species
Pyruvate; Acetyl-CoA; L-Glutamate; 2-Oxoglutarate; Succinate; Succinyl-CoA; Fumarate; Methanol; Butanoyl-CoA; Acetoacetate; Acetone; Succinate semialdehyde; Butanoic acid; Acetoacetyl-CoA; 4-Aminobutanoate; (S)-3-Hydroxy-3-methylglutaryl-CoA; (R)-Malate; Diacetyl; (R)-Acetoin; Crotonoyl-CoA; 4-Hydroxybutanoic acid; (R)-3-Hydroxybutanoate; (S)-3-Hydroxybutanoyl-CoA; Maleic acid; Butanal; (S)-Acetoin; Propan-2-ol; Vinylacetyl-CoA; Glutaconyl-1-CoA; Butanoylphosphate; 2-Hydroxyglutarate; (R,R)-Butane-2,3-diol; (S,S)-Butane-2,3-diol; 2-Hydroxyglutaryl-CoA; (R)-3-Hydroxybutanoyl-CoA; (R)-3-((R)-3-Hydroxybutanoyloxy)butanoate; (S)-2-Acetolactate; 1-Butanol; Poly-beta-hydroxybutyrate; 3-Butynoate; 3-Butyn-1-al; 3-Butyn-1-ol; 4-Hydroxybutyryl-CoA; Methyl acetate; meso-2,3-Butanediol; Propane; Butane

Name of this pathway: Butanoate metabolism - Escherichia coli UM146
KEGG pathway elu00650
Class: Metabolism > Carbohydrate metabolism

## Modules complete in this genome
- GABA (gamma-Aminobutyrate) shunt (M00027)

## Related pathways
- Glycolysis / Gluconeogenesis; Citrate cycle (TCA cycle); Alanine, aspartate and glutamate metabolism; Arginine and proline metabolism; Pyruvate metabolism; Vitamin B6 metabolism
